One subsystem of Saccharomyces cerevisiae-M-839.6428285154486 (SandraCastilloPriego/CarveFungi), a genome-scale metabolic model of Saccharomyces cerevisiae: 19 reactions and 20 genes.
The model file names no subsystems; reactions are grouped by the subsystem or pathway that their identifiers have in BiGG, VMH, KEGG or MetaCyc, so a group may be only a fragment of its pathway.

reaction | equation | compartment | EC | gene rule | PMID
Acetyl-CoA:L-homoserine O-acetyltransferase (2.3.1.31) | acetyl-CoA(4-) + L-homoserine zwitterion ⇌ O-acetyl-L-homoserine zwitterion + coenzyme A(4-) | cytosol | 2.3.1.31 | - | -
O-Acetyl-L-homoserine succinate-lyase (adding cysteine) (2.5.1.48) | O-acetyl-L-homoserine zwitterion + L-cysteine zwitterion → acetate + L-cystathionine dizwitterion + H+ | cytosol | 2.5.1.48 | NP_013628.1 or NP_012664.1 | -
L-cystathionine L-homocysteine-lyase (deaminating; pyruvate-forming) | L-cystathionine dizwitterion + water → ammonium + L-homocysteine zwitterion + pyruvate | cytosol | 4.4.1.8, 4.4.1.13 | NP_011331.3 | -
S-Adenosyl-L-methionine:L-homocysteine S-methyltransferase (2.1.1.10) | S-adenosyl-L-methionine zwitterion + L-homocysteine zwitterion → S-adenosyl-L-homocysteine zwitterion + 2 H+ + L-methionine zwitterion | cytosol | 2.1.1.10 | NP_013038.1 or NP_015050.1 | -
S-Adenosyl-L-homocysteine hydrolase (3.3.1.1) | S-adenosyl-L-homocysteine zwitterion + water + H+ ⇌ adenosine + L-homocysteine zwitterion | cytosol | 3.3.1.1 | NP_010961.3 | -
ATP:L-methionine S-adenosyltransferase (2.5.1.6) | ATP(4-) + water + L-methionine zwitterion → S-adenosyl-L-methionine zwitterion + hydrogenphosphate + diphosphate(3-) | cytosol | 2.5.1.6 | NP_013281.1 or NP_010790.3 | -
S-adenosyl-L-methionine carboxy-lyase [S-adenosyl 3-(methylsulfanyl)propylamine-forming] (4.1.1.50) | S-adenosyl-L-methionine zwitterion + H+ → S-adenosylmethioninaminium + carbon dioxide | cytosol | 4.1.1.50 | NP_014590.1 | -
S-adenosylmethioninamine:putrescine 3-aminopropyltransferase (2.5.1.16) | S-adenosylmethioninaminium + putrescine → 5'-S-methyl-5'-thioadenosine + H+ + spermidine(3+) | cytosol | 2.5.1.16 | NP_014448.1 | -
S-methyl-5'-thioadenosine:phosphate S-methyl-5-thio-D-ribosyl-transferase (2.4.2.28) | 5'-S-methyl-5'-thioadenosine + hydrogenphosphate → S-methyl-5-thio-alpha-D-ribose 1-phosphate(2-) + adenine | cytosol | 2.4.2.28 | NP_013117.1 | -
5-methylthio-5-deoxy-D-ribose-1-phosphate ketol-isomerase (5.3.1.23) | S-methyl-5-thio-alpha-D-ribose 1-phosphate(2-) ⇌ S-methyl-5-thio-D-ribulose 1-phosphate(2-) | cytosol | 5.3.1.23 | NP_015443.1 | -
S-methyl-5-thio-D-ribulose-1-phosphate hydro-lyase (4.2.1.109) | S-methyl-5-thio-D-ribulose 1-phosphate(2-) → 5-(methylsulfanyl)-2,3-dioxopentyl phosphate(2-) + water | cytosol | 4.2.1.109 | NP_012558.3 | -
5-(methylthio)-2,3-dioxopentyl-phosphate phosphohydrolase (isomerizing) (3.1.3.77) | 5-(methylsulfanyl)-2,3-dioxopentyl phosphate(2-) + water → 1,2-dihydroxy-5-(methylthio)pent-1-en-3-one + hydrogenphosphate | cytosol | 3.1.3.77 | NP_010876.2 | -
1.2-dihydroxy-5-(methylthio)pent-1-en-3-one:oxygen oxidoreductase (formate- and CO-forming) (1.13.11.53) | 1,2-dihydroxy-5-(methylthio)pent-1-en-3-one + dioxygen → carbon monoxide + formate + 2 H+ + 3-(methylthio)propionate | cytosol | 1.13.11.53 | NP_013722.1 | -
1,2-dihydroxy-5-(methylthio)pent-1-en-3-one:oxygen oxidoreductase (formate-forming) | 1,2-dihydroxy-5-(methylthio)pent-1-en-3-one + dioxygen → 4-methylthio-2-oxobutanoate + formate + 2 H+ | cytosol | 1.13.11.54 | NP_013722.1 | -
L-methionine:2-oxo-acid aminotransferase | 2-oxoglutarate + L-methionine zwitterion ⇌ 4-methylthio-2-oxobutanoate + L-glutamate | cytosol | 2.6.1.5, 2.6.1.57 | NP_011313.1 | -
S-adenosylmethioninamine:spermidine 3-aminopropyltransferase (2.5.1.16|2.5.1.22) | S-adenosylmethioninaminium + spermidine(3+) → 5'-S-methyl-5'-thioadenosine + H+ + spermine(4+) | cytosol | 2.5.1.16, 2.5.1.22 | NP_013247.1 or NP_014448.1 | -
O-acetyl-L-homoserine:hydrogen sulfide S-(3-amino-3-carboxypropyl)transferase (2.5.1.49) | O-acetyl-L-homoserine zwitterion + hydrogen sulfide → acetate + H+ + L-homocysteine zwitterion | cytosol | 2.5.1.49 | NP_013406.1 | -
L-serine hydro-lyase (4.3.1.17) | L-serine zwitterion ⇌ dehydroalanine + water | cytosol | 4.3.1.17 | NP_001018030.1 | -
L-cysteine hydrogen-sulfide-lyase (deaminating pyruvate-forming) (4.4.1.1) | L-cysteine zwitterion + water → hydrogen sulfide + ammonium + pyruvate | cytosol | 4.4.1.1 | NP_009390.1 | -

Genes: NP_013722.1, NP_013038.1, NP_015050.1, NP_013117.1, NP_014448.1, NP_013247.1, NP_013628.1, NP_012664.1, NP_013406.1, NP_013281.1, NP_010790.3, NP_011313.1, NP_010876.2, NP_010961.3, NP_014590.1, NP_012558.3, NP_001018030.1, NP_009390.1, NP_011331.3, NP_015443.1

Subsystem: Cysteine and methionine metabolism